Chlorocyclohexane and chlorobenzene degradation in Streptomyces hygroscopicus subsp. jinggangensis TL01
Subsystem of Path2Models BMID000000142575, a genome-scale metabolic model of Streptomyces hygroscopicus subsp. jinggangensis TL01. It holds 10 reactions and 7 genes.
The model assigns no subsystems; reactions are grouped by the KEGG pathway of their KEGG reaction, so a group may be only a fragment of its pathway. Arrows are two-way because the pipeline did not curate directions.

- H2O + trans-dienelactone <=> H(+) + maleylacetate in the intracellular. 4-carboxymethylenebut-2-en-4-olide lactonohydrolase (EC 3.1.1.45), encoded by SHJGH_0178 or SHJGH_1822.
- H2O + 4-carboxylatomethylenebut-2-en-4-olide <=> H(+) + maleylacetate in the intracellular. 4-Carboxymethylenebut-2-en-4-olide lactonohydrolase (EC 3.1.1.45), encoded by SHJGH_0178 or SHJGH_1822.
- H(+) + glycolate + Cl(-) <=> chloroacetate + H2O in the intracellular. Chloroacetic acid halidohydrolase (EC 3.8.1.10, 3.8.1.2, 3.8.1.3, 3.8.1.9), encoded by SHJGH_1558 or SHJGH_1777.
- H2O + 2,5-dichloro-trans-dienelactone <=> H(+) + 2,5-dichloro-4-oxohex-2-enedioate(2-) in the intracellular. 4-carboxymethylenebut-2-en-4-olide lactonohydrolase (EC 3.1.1.45), encoded by SHJGH_0178 or SHJGH_1822.
- H2O + 3,5-dichlorocatechol + NADP(+) <=> H(+) + 2,4-dichlorophenol + dioxygen + NADPH in the intracellular. 2,4-dichlorophenol,NADPH:oxygen oxidoreductase(6-hydroxylating) (EC 1.14.13.20), encoded by SHJGH_8299.
- H(+) + NADH(2-) + benzene + dioxygen <=> cis-1,2-dihydrobenzene-1,2-diol + NAD(+) in the intracellular. benzene,NADH:oxygene 1,2-oxidoreductase (EC 1.14.12.3), encoded by SHJGH_2589 or SHJGH_3136.
- H2O + 4-chlorocatechol + NADP(+) <=> H(+) + dioxygen + 4-chlorophenol + NADPH in the intracellular. 4-chlorophenol,NADPH:oxygen oxidoreductase (6-hydroxylating) (EC 1.14.13.-, 1.14.13.20), encoded by SHJGH_8299.
- H2O + cis-2-chloro-4-carboxylatomethylenebut-2-en-1,4-olide <=> H(+) + 2-chloromaleylacetate in the intracellular. R05511 (EC 3.1.1.45), encoded by SHJGH_0178 or SHJGH_1822.
- H2O + protoanemonin <=> H(+) + cis-Acetylacrylate in the intracellular. Protoanemonin lactonohydrolase (EC 3.1.1.45), encoded by SHJGH_0178 or SHJGH_1822.
- H2O + 2,3,5-Trichlorodienelactone <=> H(+) + 2,3,5-trichloromaleylacetic acid in the intracellular. 2,3,5-trichlorodienelactone lactonohydrolase (EC 3.1.1.45), encoded by SHJGH_0178 or SHJGH_1822.

Genes: SHJGH_0178, SHJGH_1822, SHJGH_1558, SHJGH_1777, SHJGH_2589, SHJGH_3136, SHJGH_8299